One subsystem of AGORA2 Streptococcus agalactiae MRI Z1 198, a genome-scale metabolic model of Streptococcus agalactiae MRI Z1 198, version 2.01: 12 reactions and 6 genes.

1. acetolactate synthase, EC 2.2.1.6
   H+ + 2 Pyruvate -> (S)-2-Acetolactate + CO2  (cytosol)
   Genes: WP_017647516.1

2. pyruvatethiamin diphosphate acetaldehydetransferase, EC 2.2.1.6
   H+ + Pyruvate + Thiamine diphosphate -> CO2 + Hydroxy ethyl Thiamin diphosphate  (cytosol)
   Genes: SAG0111_RS110850 or WP_017647516.1

3. 3 hydroxyisobutyrate dehydrogenase, EC 1.1.1.31
   3-hydroxy-2-methylpropanoate + NAD+ -> 2-methyl-3-oxopropanoate + H+ + NADH  (cytosol)
   Genes: SAG0111_RS112640

4. Isoleucine Transaminase, EC 2.6.1.42
   2-Oxoglutarate + L-isoleucine <-> 3-methyl-2-oxopentanoate + L-glutamate  (cytosol)
   Genes: 1154835.3.578_18.peg

5. 2-oxoisovalerate dehydrogenase (acylating; 3-methyl-2-oxopentanoate), EC 1.2.1.25
   3-methyl-2-oxopentanoate + CoA + NAD+ -> 2-methylbutanoyl-CoA(4-) + CO2 + NADH  (cytosol)

6. Leucine Transaminase, EC 2.6.1.42, 2.6.1.6, 2.6.1.67
   2-Oxoglutarate + L-leucine <-> 4-methyl-2-oxopentanoate + L-glutamate  (cytosol)
   Genes: 1154835.3.578_18.peg

7. 2-oxoisovalerate dehydrogenase (acylating; 4-methyl-2-oxopentaoate), EC 1.2.1.25
   4-methyl-2-oxopentanoate + CoA + NAD+ <-> CO2 + Isovaleryl-CoA + NADH  (cytosol)

8. Valine Transaminase, EC 2.6.1.42, 2.6.1.6
   2-Oxoglutarate + L-valine <-> 3-methyl-2-oxobutanoate + L-glutamate  (cytosol)
   Genes: 1154835.3.578_18.peg

9. ketol-acid reductoisomerase (2-Acetolactate), EC 1.1.1.86
   (S)-2-Aceto-2-hydroxybutanoate + H+ + NADPH <-> (R)-2,3-Dihydroxy-3-methylpentanoate + NADP+  (cytosol)

10. Dihydroxy-acid dehydratase (2,3-dihydroxy-3-methylpentanoate), EC 4.2.1.9
   (R)-2,3-Dihydroxy-3-methylpentanoate -> 3-methyl-2-oxopentanoate + H2O  (cytosol)

11. 2-Methylacetyl-CoA thiolase, EC 2.3.1.16
   2-methylacetoacetyl-CoA(4-) + CoA -> Acetyl-CoA + Propanoyl-CoA  (cytosol)
   Genes: SAG0111_RS120310

12. (2R,3S)-2-methylmalyl-CoA hydro-lyase (2-methylfumaryl-CoA-forming)
   L-erythro-3-Methylmalyl-CoA <-> H2O + H+ + Mesaconyl-CoA  (cytosol)
   Genes: WP_000667365.1

Genes: WP_017647516.1, SAG0111_RS110850, SAG0111_RS112640, 1154835.3.578_18.peg, SAG0111_RS120310, WP_000667365.1

Subsystem: Valine, leucine, and isoleucine metabolism